A KEGG organism pathway
Organism: Bacillus sp. HBCD-sjtu (Prokaryotes > Bacteria > Bacilli > Bacillus)
Projected from a reference pathway through KEGG orthologs, so not all of it need apply to this organism.
Only part of this genome's gene assignments is listed here.

Reactions
  Uroporphyrinogen III => Precorrin 2. 2 S-Adenosyl-L-methionine + Uroporphyrinogen III <=> 2 S-Adenosyl-L-homocysteine + Precorrin 2 (R03194, EC 2.1.1.107). Catalysed by uroporphyrin-III C-methyltransferase: cobA (CU648_22080); uroporphyrinogen III methyltransferase / synthase: cobA (CU648_25510).
  Hydroxymethylbilane => Uroporphyrinogen III. Hydroxymethylbilane <=> Uroporphyrinogen III + H2O (R03165, EC 4.2.1.75). Catalysed by uroporphyrinogen III methyltransferase / synthase: cobA.

The pathway described above: Porphyrin metabolism - Bacillus sp. HBCD-sjtu
KEGG pathway bahb00860
Class: Metabolism > Metabolism of cofactors and vitamins

Porphyrins are a group of chemical compounds with the backbone ring structure consisting of four linked pyrrole units. Metal complexes of porphyrins, as well as those of corrinoids with the one-carbon shorter ring structure, play important biological roles. They include iron-containing heme, magnesium-containing chlorophyll, nickel-containing coenzyme F430 and cobalt-containing cobamide (such as vitamin B12 coenzyme) as shown in this map.
